Tyrosine, Tryptophan, and Phenylalanine Metabolism in Pseudomonas aeruginosa
Subsystem of Pseudomonas aeruginosa NCGM2 S1 (Bhagyasri20/ScRNA_seq), a genome-scale metabolic model of Pseudomonas aeruginosa. It holds 21 reactions and 36 genes.
The model file names no subsystems; reactions are grouped by the subsystem or pathway that their identifiers have in BiGG, VMH, KEGG or MetaCyc, so a group may be only a fragment of its pathway.

1. Amidase, EC 3.5.1.11, 3.5.1.4
   Water + 2-Phenylacetamide → Ammonium + Phenylacetate  (cytosol)
   Genes: 1089456.5.peg.321 or 1089456.5.peg.1119 or 1089456.5.peg.4709 or 1089456.5.peg.4479

2. 3-deoxy-D-arabino-heptulosonate 7-phosphate synthetase, EC 2.5.1.54
   D-Erythrose 4-phosphate + Water + Phosphoenolpyruvate → 2-Dehydro-3-deoxy-D-arabino-heptonate 7-phosphate + Hydrogenphosphate  (cytosol)
   Genes: (1089456.5.peg.4045 or 1089456.5.peg.2632) and (1089456.5.peg.3943 or 1089456.5.peg.5444)

3. 3-dehydroquinate synthase, EC 4.2.3.4
   2-Dehydro-3-deoxy-D-arabino-heptonate 7-phosphate → 3-Dehydroquinate + Hydrogenphosphate  (cytosol)
   Genes: 1089456.5.peg.478

4. 3-dehydroquinate dehydratase, irreversible, EC 4.2.1.10
   3-Dehydroquinate → 3-Dehydroshikimate + Water  (cytosol)
   Genes: 1089456.5.peg.254 or 1089456.5.peg.684

5. Shikimate dehydrogenase, EC 1.1.1.25, 1.1.1.282
   3-Dehydroshikimate + Proton + Nicotinamide adenine dinucleotide phosphate - reduced ⇌ Nicotinamide adenine dinucleotide phosphate + Shikimate  (cytosol)
   Genes: 1089456.5.peg.24 or 1089456.5.peg.253

6. Shikimate kinase, EC 2.7.1.71
   ATP-energy + Shikimate → ADP + Proton + Shikimate 5-phosphate  (cytosol)
   Genes: 1089456.3.475_1.peg

7. 3-phosphoshikimate 1-carboxyvinyltransferase, EC 2.5.1.19
   Phosphoenolpyruvate + Shikimate 5-phosphate ⇌ 5-O-(1-Carboxyvinyl)-3-phosphoshikimate + Hydrogenphosphate  (cytosol)
   Genes: 1089456.3.4248_23.peg

8. Chorismate synthase, EC 4.2.3.5
   5-O-(1-Carboxyvinyl)-3-phosphoshikimate → Chorismate + Hydrogenphosphate  (cytosol)
   Genes: 1089456.3.2557.peg

9. Anthranilate synthase, EC 4.1.3.27
   Chorismate + L-glutamine → Anthranilate + L-glutamate + Proton + Pyruvate  (cytosol)
   Genes: 1089456.3.1833_1.peg or 1089456.3.5525_2.peg or 1089456.3.5548_1.peg

10. Anthranilate phosphoribosyltransferase, EC 2.4.2.18
   Anthranilate + 5-Phospho-alpha-D-ribose 1-diphosphate → Diphosphate + N-(5-Phospho-D-ribosyl)anthranilate  (cytosol)
   Genes: 1089456.3.5524_5.peg

11. Phenylalanine Transaminase, EC 2.6.1.1, 2.6.1.5, 2.6.1.57
   2-Oxoglutarate + L-phenylalanine ⇌ L-glutamate + Keto-phenylpyruvate  (cytosol)
   Genes: 1089456.3.1145_20.peg or 1089456.3.347_21.peg or 1089456.3.3525_19.peg or 1089456.3.5311_21.peg or 1089456.3.5347_21.peg or 1089456.3.545_21.peg or 1089456.3.6022_21.peg

12. Tyrosine Transaminase, EC 2.6.1.1, 2.6.1.5, 2.6.1.57
   2-Oxoglutarate + L-tyrosine ⇌ 3-(4-hydroxyphenyl)pyruvate + L-glutamate  (cytosol)
   Genes: 1089456.3.1145_20.peg or 1089456.3.347_21.peg or 1089456.3.3525_19.peg or 1089456.3.5311_21.peg or 1089456.3.5347_21.peg or 1089456.3.545_21.peg or 1089456.3.6022_21.peg

13. Indolepyruvate ferredoxin oxidoreductase (hydroxyphenylpyvurate)
   3-(4-hydroxyphenyl)pyruvate + Coenzyme A + Oxidized-Ferredoxin + Proton ⇌ Carbon dioxide + Reduced-Ferredoxin + 4-Hydroxyphenylacetyl-CoA  (cytosol)

14. Chorismate mutase, EC 5.4.99.5
   Chorismate → Prephenate  (cytosol)
   Genes: 1089456.3.4250_10_13.peg

15. Prephenate dehydratase, EC 4.2.1.51, 4.2.1.91
   Proton + Prephenate → Carbon dioxide + Water + Keto-phenylpyruvate  (cytosol)
   Genes: 1089456.3.4250_10_13.peg or 1089456.3.4586_13_12.peg

16. Prephenate dehydrogenase, EC 1.3.1.12
   Nicotinamide adenine dinucleotide + Prephenate → 3-(4-hydroxyphenyl)pyruvate + Carbon dioxide + Nicotinamide adenine dinucleotide - reduced  (cytosol)
   Genes: 1089456.3.4248_23.peg

17. PrephenateNADP+ oxidoreductase(decarboxylating), EC 1.3.1.13
   Nicotinamide adenine dinucleotide phosphate + Prephenate → 3-(4-hydroxyphenyl)pyruvate + Carbon dioxide + Nicotinamide adenine dinucleotide phosphate - reduced  (cytosol)
   Genes: 1089456.5.peg.4256

18. Indole-3-glycerol-phosphate synthase, EC 4.1.1.48
   1-(2-Carboxyphenylamino)-1-deoxy-D-ribulose 5-phosphate + Proton → C-(3-Indolyl)-glycerol 3-phosphate + Carbon dioxide + Water  (cytosol)
   Genes: 1089456.3.5523_9.peg

19. Tryptophan synthase (indoleglycerol phosphate), EC 4.2.1.20
   C-(3-Indolyl)-glycerol 3-phosphate + L-serine → Glyceraldehyde 3-phosphate + Water + L-tryptophan  (cytosol)
   Genes: 1089456.3.35_10.peg or 1089456.3.36_11.peg

20. Tryptophan synthase (indoleglycerol phosphate), EC 4.1.2.8, 4.2.1.20
   C-(3-Indolyl)-glycerol 3-phosphate → Glyceraldehyde 3-phosphate + Indole  (cytosol)
   Genes: (1089456.5.peg.35 and 1089456.5.peg.36) or 1089456.5.peg.939

21. Tryptophan synthase (indole), EC 4.2.1.122, 4.2.1.20
   Indole + L-serine → Water + L-tryptophan  (cytosol)
   Genes: (1089456.5.peg.35 and 1089456.5.peg.36) or 1089456.5.peg.939

Genes: 1089456.3.4250_10_13.peg, 1089456.3.4586_13_12.peg, 1089456.5.peg.321, 1089456.5.peg.1119, 1089456.5.peg.4709, 1089456.5.peg.4479, 1089456.3.4248_23.peg, 1089456.5.peg.4256, 1089456.3.5524_5.peg, 1089456.3.1833_1.peg, 1089456.3.5525_2.peg, 1089456.3.5548_1.peg, 1089456.3.2557.peg, 1089456.5.peg.4045, 1089456.5.peg.2632, 1089456.5.peg.3943, 1089456.5.peg.5444, 1089456.5.peg.478, 1089456.5.peg.254, 1089456.5.peg.684, 1089456.3.5523_9.peg, 1089456.5.peg.24, 1089456.5.peg.253, 1089456.3.475_1.peg, 1089456.3.35_10.peg, 1089456.3.36_11.peg, 1089456.3.1145_20.peg, 1089456.3.347_21.peg, 1089456.3.3525_19.peg, 1089456.3.5311_21.peg, 1089456.3.5347_21.peg, 1089456.3.545_21.peg, 1089456.3.6022_21.peg, 1089456.5.peg.35, 1089456.5.peg.36, 1089456.5.peg.939